Methane metabolism in Prevotella sp. P5-108
Subsystem of 2024225.0 (lanl/friendlyNets), a genome-scale metabolic model of Prevotella sp. P5-108. It holds 3 reactions and 2 genes.
The model file names no subsystems; reactions are grouped by the subsystem or pathway that their identifiers have in BiGG, VMH, KEGG or MetaCyc, so a group may be only a fragment of its pathway.

- D-fructose-6-phosphate + ATP -> D-fructose-1,6-bisphosphate + ADP + H+ in the cytosol. ATP:D-fructose-6-phosphate 1-phosphotransferase (EC 2.7.1.11), encoded by WP_022311582.1.
- D-fructose-1,6-bisphosphate <-> Glycerone-phosphate + Glyceraldehyde3-phosphate in the cytosol. D-fructose-1,6-bisphosphate D-glyceraldehyde-3-phosphate-lyase (glycerone-phosphate-forming) (EC 4.1.2.13), encoded by WP_094384852.1.
- Formaldehyde + GSH <-> S-(Hydroxymethyl)glutathione in the cytosol. S-(hydroxymethyl)glutathione synthase (EC 4.4.1.22), no gene assigned.